Alanine, aspartate and glutamate metabolism - Listeria monocytogenes SLCC2540 (serotype 3b)
KEGG pathway lmot00250
Organism: Listeria monocytogenes SLCC2540 (serotype 3b) (Prokaryotes > Bacteria > Bacilli > Listeria)
Projected from a reference pathway through KEGG orthologs, so not all of it need apply to this organism.
Class: Metabolism > Amino acid metabolism

GABA (gamma-Aminobutyrate) shunt (module M00027, partly present):
(1) L-Glutamate => 4-Aminobutanoate. L-Glutamate <=> 4-Aminobutanoate + CO2 (R00261, EC 4.1.1.15). Catalysed by glutamate decarboxylase: gadG (LMOSLCC2540_2398), gadB (LMOSLCC2540_2466).
(2) 4-Aminobutanoate <=> Succinate semialdehyde. Reaction R01648 or R10178. No gene is listed for this step.
(3) Succinate semialdehyde => Succinate. Succinate semialdehyde + NAD+ + H2O <=> Succinate + NADH + H+ (R00713, EC 1.2.1.16). Catalysed by succinate-semialdehyde dehydrogenase / glutarate-semialdehyde dehydrogenase: gabD (LMOSLCC2540_0913). Alternatively: Succinate semialdehyde + NADP+ + H2O <=> Succinate + NADPH + H+ (R00714, EC 1.2.1.16, 1.2.1.79). Catalysed by succinate-semialdehyde dehydrogenase / glutarate-semialdehyde dehydrogenase: gabD.

Further reactions:
L-Glutamate <=> Ammonia + 2-Oxoglutarate. L-Glutamate + NADP+ + H2O <=> 2-Oxoglutarate + Ammonia + NADPH + H+ (R00248, EC 1.4.1.13, 1.4.1.4). Catalysed by glutamate dehydrogenase (NADP+): gdhA (LMOSLCC2540_0565); glutamate synthase (NADPH) large chain: gltB (LMOSLCC2540_1814); glutamate synthase (NADPH) small chain: gltD (LMOSLCC2540_1813).
L-Glutamine + 2-Oxoglutarate => L-Glutamate. 2 L-Glutamate + NADP+ <=> L-Glutamine + 2-Oxoglutarate + NADPH + H+ (R00114, EC 1.4.1.13). Catalysed by glutamate synthase (NADPH) large chain: gltB; glutamate synthase (NADPH) small chain: gltD.
L-Glutamate => L-Glutamine. ATP + L-Glutamate + Ammonia <=> ADP + Orthophosphate + L-Glutamine (R00253, EC 6.3.1.2). Catalysed by glutamine synthetase: glnA (LMOSLCC2540_1350).
L-Glutamine => Ammonia + L-Glutamate. L-Glutamine + H2O <=> L-Glutamate + Ammonia (R00256, EC 3.5.1.2, 6.3.5.5). Catalysed by carbamoyl-phosphate synthase large subunit: carB (LMOSLCC2540_1917); carbamoyl-phosphate synthase small subunit: carA (LMOSLCC2540_1918); phosphoribosylformylglycinamidine synthase subunit PurQ / glutaminase: purQ (LMOSLCC2540_1850).
L-Glutamine => Carbamoyl phosphate. 2 ATP + L-Glutamine + HCO3- + H2O <=> 2 ADP + Orthophosphate + L-Glutamate + Carbamoyl phosphate (R00575, EC 6.3.5.5). Catalysed by carbamoyl-phosphate synthase large subunit: carB; carbamoyl-phosphate synthase small subunit: carA.
2-Oxoglutaramate => 2-Oxoglutarate. 2-Oxoglutaramate + H2O <=> 2-Oxoglutarate + Ammonia (R00269, EC 3.5.1.3). Catalysed by omega-amidase: LMOSLCC2540_0295.
L-Glutamine => D-Glucosamine 6-phosphate. L-Glutamine + D-Fructose 6-phosphate <=> L-Glutamate + D-Glucosamine 6-phosphate (R00768, EC 2.6.1.16). Catalysed by glutamine---fructose-6-phosphate transaminase (isomerizing): glmS (LMOSLCC2540_0738).
L-Glutamine => 5-Phosphoribosylamine. 5-Phosphoribosylamine + Diphosphate + L-Glutamate <=> L-Glutamine + 5-Phospho-alpha-D-ribose 1-diphosphate + H2O (R01072, EC 2.4.2.14). Catalysed by amidophosphoribosyltransferase: purF (LMOSLCC2540_1848).
Pyruvate => L-Alanine. L-Alanine + NAD+ + H2O <=> Pyruvate + Ammonia + NADH + H+ (R00396, EC 1.4.1.1). Catalysed by alanine dehydrogenase: ald (LMOSLCC2540_1659).
2-Oxosuccinamate => Oxaloacetate. 2-Oxosuccinamate + H2O <=> Oxaloacetate + Ammonia (R00348, EC 3.5.1.3). Catalysed by omega-amidase: LMOSLCC2540_0295.
L-Aspartate <=> Oxaloacetate. L-Aspartate + 2-Oxoglutarate <=> Oxaloacetate + L-Glutamate (R00355, EC 2.6.1.1). Catalysed by aspartate aminotransferase: aspB-1 (LMOSLCC2540_1978).
L-Aspartate => Oxaloacetate. L-Aspartate + H2O + Oxygen <=> Oxaloacetate + Ammonia + Hydrogen peroxide (R00357, EC 1.4.3.16). Catalysed by L-aspartate oxidase: nadB (LMOSLCC2540_2097).
L-Asparagine => L-Aspartate. L-Asparagine + H2O <=> L-Aspartate + Ammonia (R00485, EC 3.5.1.1). Catalysed by L-asparaginase: ansA (LMOSLCC2540_2021).
L-Aspartate <=> L-Asparagine. ATP + L-Aspartate + L-Glutamine + H2O <=> AMP + Diphosphate + L-Asparagine + L-Glutamate (R00578, EC 6.3.5.4). Catalysed by asparagine synthase (glutamine-hydrolysing): asnB (LMOSLCC2540_1746).
L-Aspartate => N6-(1,2-Dicarboxyethyl)-AMP. GTP + IMP + L-Aspartate <=> GDP + Orthophosphate + N6-(1,2-Dicarboxyethyl)-AMP (R01135, EC 6.3.4.4). Catalysed by adenylosuccinate synthase: purA (LMOSLCC2540_0062).
N6-(1,2-Dicarboxyethyl)-AMP => Fumarate. N6-(1,2-Dicarboxyethyl)-AMP <=> Fumarate + AMP (R01083, EC 4.3.2.2). Catalysed by adenylosuccinate lyase: purB (LMOSLCC2540_1853).
L-Aspartate => N-Carbamoyl-L-aspartate. Carbamoyl phosphate + L-Aspartate <=> Orthophosphate + N-Carbamoyl-L-aspartate (R01397, EC 2.1.3.2). Catalysed by aspartate carbamoyltransferase catalytic subunit: pyrB (LMOSLCC2540_1920).
L-Aspartate => N-(L-Arginino)succinate. ATP + L-Citrulline + L-Aspartate <=> AMP + Diphosphate + N-(L-Arginino)succinate (R01954, EC 6.3.4.5). Catalysed by argininosuccinate synthase: argG (LMOSLCC2540_2185).
N-(L-Arginino)succinate => Fumarate. N-(L-Arginino)succinate <=> Fumarate + L-Arginine (R01086, EC 4.3.2.1). Catalysed by argininosuccinate lyase: argH (LMOSLCC2540_2186).
